De Novo Triacylglycerol Biosynthesis TG(21:0/i-17:0/i-24:0) (SMP0035836, PW036738)

Organism: Homo sapiens
Category: Metabolite Pathway / Metabolic

Reactions:
1. NADH + Dihydroxyacetone phosphate + Hydrogen Ion => NAD + Glycerol 3-phosphate; catalysed by Glycerol-3-phosphate dehydrogenase [NAD(+)], cytoplasmic (GPD1)
2. Heneicosanoyl-CoA + Glycerol 3-phosphate => Coenzyme A + LPA(21:0/0:0); catalysed by Glycerol-3-phosphate acyltransferase 1, mitochondrial (GPAM)
3. LPA(21:0/0:0) + Isoheptadecanoyl-CoA => Coenzyme A + PA(21:0/i-17:0); catalysed by 1-acyl-sn-glycerol-3-phosphate acyltransferase alpha (AGPAT1)
4. Water + PA(21:0/i-17:0) => DG(21:0/i-17:0/0:0) + Phosphate; catalysed by Phosphatidate phosphatase LPIN1 (LPIN1)
5. Isotetracosanoyl-CoA + DG(21:0/i-17:0/0:0) => Coenzyme A + TG(21:0/i-17:0/i-24:0); catalysed by Diacylglycerol O-acyltransferase 1 (DGAT1)

Linked pathways:
Glycolysis via Dihydroxyacetone phosphate

Proteins:
Glycerol-3-phosphate acyltransferase 1, mitochondrial (GPAM, Q9HCL2); Glycerol-3-phosphate dehydrogenase [NAD(+)], cytoplasmic (GPD1, P21695); 1-acyl-sn-glycerol-3-phosphate acyltransferase alpha (AGPAT1, Q99943); Diacylglycerol O-acyltransferase 1 (DGAT1, O75907); Phosphatidate phosphatase LPIN1 (LPIN1, Q14693)

Metabolites:
Coenzyme A; DG(21:0/i-17:0/0:0); Dihydroxyacetone phosphate; Glycerol 3-phosphate; Heneicosanoyl-CoA; Hydrogen Ion; Isoheptadecanoyl-CoA; Isotetracosanoyl-CoA; LPA(21:0/0:0); NAD; NADH; PA(21:0/i-17:0); Phosphate; TG(21:0/i-17:0/i-24:0); Water

Summary:
A triglyceride (TG, triacylglycerol, TAG, or triacylglyceride) is an ester derived from glycerol and three fatty acids. Triglycerides are the main constituents of body fat in humans and other animals, as well as vegetable fat. They are also present in the blood to enable the bidirectional transference of adipose fat and blood glucose from the liver, and are a major component of human skin oils. (Wikipedia) De novo biosynthesis of triglycerides is also known as the phosphatidic acid pathway, and it is mainly associated with the liver and adipose tissue. All membrane-localized enzymes are coloured dark green in the image. First, dihydroxyacetone phosphate (or glycerone phosphate) from glycolysis is used by the cytosolic enzyme glycerol-3-phosphate dehydrogenase [NAD(+)] to synthesize sn-glycerol 3-phosphate. Second, the mitochondrial outer membrane enzyme glycerol-3-phosphate acyltransferase esterifies an acyl-group to the sn-1 position of sn-glycerol 3-phosphate to form 1-acyl-sn-glycerol 3-phosphate (lysophosphatidic acid or LPA). The next three steps are localized to the endoplasmic reticulum membrane. The enzyme 1-acyl-sn-glycerol-3-phosphate acyltransferase converts LPA into phosphatidic acid (1,2-diacyl-sn-glycerol 3-phosphate) by esterifying an acyl-group to the sn-2 position of the glycerol backbone. Next, magnesium-dependent phosphatidate phosphatase catalyzes the conversion of phosphatidic acid into diacylglycerol. Last, the enzyme diacylglycerol O-acyltransferase synthesizes triacylglycerol from diacylglycerol and a fatty acyl-CoA.

References:
PMID 18238778, PMID 21873652, PMID 16214399, PMID 8944226, PMID 24549054, PMID 7772607, PMID 14702039, PMID 17974005